AGORA2 Escherichia coli ATCC 25922: Glutathione metabolism
Organism: Escherichia coli ATCC 25922
12 reactions and 24 genes.

1. Alanyl Aminopeptidase (Cys-Gly) (AMPTASECG), EC 3.4.11.1, 3.4.11.2, 3.4.11.23, 3.4.13.-, 3.4.13.18
   L-cysteinylglycine + H2O -> L-cysteine + Glycine  (cytosol)
   Genes: (WP_001018194.1 or DR76_RS13950) or DR76_RS12080 or DR76_RS01520 or DR76_RS21395 or DR76_RS24495 or DR76_RS21915 or (DR76_RS02130 or WP_000133524.1) or (DR76_RS12655 or DR76_RS21915)

2. Gamma-Glutamylcysteine Synthetase (GLUCYS), EC 6.3.2.2
   ATP + L-cysteine + L-glutamate -> ADP + gamma-L-Glutamyl-L-cysteine + H+ + phosphate  (cytosol)
   Genes: DR76_RS10115 or WP_001130647.1 or WP_000611804.1

3. Glutathione Synthetase (GTHS), EC 6.3.2.3
   ATP + gamma-L-Glutamyl-L-cysteine + Glycine -> ADP + Reduced glutathione + H+ + phosphate  (cytosol)
   Genes: DR76_RS08745 or WP_000593259.1

4. Glutathione: 15-HPETE oxidoreductase (GOR)
   15(S)-HPETE(1-) + 2 Reduced glutathione <-> Oxidized glutathione + H2O + (15S)-15-Hydroxy-5,8,11-cis-13-trans-eicosatetraenoate  (cytosol)
   Genes: DR76_RS16305 or WP_001154183.1

5. glutathione disulfide reductase (GTHRD), EC 1.8.1.7
   2 Reduced glutathione + NADP+ <-> Oxidized glutathione + H+ + NADPH  (cytosol)
   Genes: DR76_RS05170

6. Glutathione Peroxidase (GTHP), EC 1.11.1.9
   2 Reduced glutathione + Hydrogen peroxide -> Oxidized glutathione + 2 H2O  (cytosol)
   Genes: (WP_001154183.1 or DR76_RS16305) or (DR76_RS16305 or WP_001154183.1)

7. Glutathione:poly(4-glutamyl-cysteinyl)glycine 4-glutamylcysteinyltransferase (PGCGGCT)
   (gamma-Glutamylcysteine)n-glycine + Reduced glutathione <-> [Glu(-Cys)]n+1-Gly + Glycine  (cytosol)
   Genes: WP_000595128.1

8. 5-Oxoproline Amidohydrolase (ATP-Hydrolysing) (Ir) (OPAHir), EC 3.5.2.9
   5-oxoprolinate + ATP + 2 H2O -> ADP + L-glutamate + H+ + phosphate  (cytosol)
   Genes: DR76_RS08800 or WP_000105562.1

9. (5-Glutamyl)-peptide:amino-acid 5-glutamyltransferase (5GLUP5T1), EC 2.3.2.2
   L-3-Cyanoalanine + L-glutamate + H+ <-> gamma-Glutamyl-beta-cyanoalanine + H2O  (cytosol)
   Genes: DR76_RS05450

10. (5-Glutamyl)-peptide:amino-acid 5-glutamyltransferase (5GLUP5T2), EC 2.3.2.2
   L-3-Cyanoalanine + L-glutamate + 2 H+ -> gamma-Glutamyl-3-aminopropiononitrile + CO2 + H2O  (cytosol)
   Genes: DR76_RS05450

11. Gamma-glutamyltransferase (GGTA), EC 2.3.2.2
   L-cysteinylglycine + L-glutamate -> Reduced glutathione + H2O  (cytosol)
   Genes: DR76_RS05450

12. trypanothione:hydroperoxide oxidoreductase (TPTHOR)
   N1,N8-Bis(glutathionyl)spermidine + Hydroperoxide <-> H2O + ROH + Trypanothione disulfide  (cytosol)
   Genes: WP_001068682.1 or WP_000152307.1

Genes: DR76_RS05450, WP_001018194.1, DR76_RS13950, DR76_RS12080, DR76_RS01520, DR76_RS21395, DR76_RS24495, DR76_RS21915, DR76_RS02130, WP_000133524.1, DR76_RS12655, DR76_RS10115, WP_001130647.1, WP_000611804.1, DR76_RS16305, WP_001154183.1, DR76_RS05170, DR76_RS08745, WP_000593259.1, DR76_RS08800, WP_000105562.1, WP_000595128.1, WP_001068682.1, WP_000152307.1